odd iso-branched-chain fatty acid biosynthesis in an organism or community that the file does not name
Subsystem of VYCS01-draft (chinnyy/Gapseq_sponge_MAGs), a genome-scale metabolic model of an organism or community that the file does not name. It holds 15 reactions and 4 genes.

- 2-Oxoglutarate + L-Leucine <=> L-Glutamate + 4MOP in the cytosol. L-Leucine:2-oxoglutarate aminotransferase (EC 2.6.1.42), encoded by contig_1_337643_336744 or contig_1_332697_333578.
- 2-Oxoglutarate + L-Valine <=> L-Glutamate + 3-Methyl-2-oxobutanoate in the cytosol. L-Valine:2-oxoglutarate aminotransferase (EC 2.6.1.42), encoded by contig_1_337643_336744 or contig_1_332697_333578.
- 2-Oxoglutarate + L-Isoleucine <=> L-Glutamate + 3MOP in the cytosol. L-Isoleucine:2-oxoglutarate aminotransferase (EC 2.6.1.42), encoded by contig_1_337643_336744 or contig_1_332697_333578.
- NADP + R-3-hydroxypalmitoyl-acyl-carrierprotein- <=> H+ + NADPH + 3-oxohexadecanoyl-acp in the cytosol. (3R)-3-Hydroxypalmitoyl-[acyl-carrier-protein]:NADP+ oxidoreductase (EC 1.1.1.100), encoded by contig_1_427449_426697 or contig_1_343996_343565.
- NADP + D-3-Hydroxyhexanoyl-[acp] <=> H+ + NADPH + 3-Oxohexanoyl-[acp] in the cytosol. (3R)-3-Hydroxyhexanoyl-[acyl-carrier-protein]:NADP+ oxidoreductase (EC 1.1.1.100), encoded by contig_1_427449_426697 or contig_1_343996_343565.
- H+ + NADPH + 3-oxodecanoyl-acp => NADP + (R)-3-Hydroxydecanoyl-[acyl-carrier protein] in the cytosol. (3R)-3-Hydroxydecanoyl-[acyl-carrier-protein]:NADP+ oxidoreductase (EC 1.1.1.100), encoded by contig_1_427449_426697 or contig_1_343996_343565.
- NADP + (R)-3-Hydroxybutanoyl-[acyl-carrier protein] <=> H+ + NADPH + Acetoacetyl-ACP in the cytosol. (3R)-3-Hydroxybutanoyl-[acyl-carrier protein]:NADP+ oxidoreductase (EC 1.1.1.100), encoded by contig_1_427449_426697 or contig_1_343996_343565.
- NADP + D-3-Hydroxydodecanoyl-[acp] <=> H+ + NADPH + 3-oxododecanoyl-acp in the cytosol. (3R)-3-Hydroxydodecanoyl-[acyl-carrier-protein]:NADP+ oxidoreductase (EC 1.1.1.100), encoded by contig_1_427449_426697 or contig_1_343996_343565.
- NADP + (R)-3-Hydroxyoctanoyl-[acyl-carrier protein] <=> H+ + NADPH + 3-oxooctanoyl-acp in the cytosol. (3R)-3-Hydroxyoctanoyl-[acyl-carrier-protein]:NADP+ oxidoreductase (EC 1.1.1.100), encoded by contig_1_427449_426697 or contig_1_343996_343565.
- NADP + HMA <=> H+ + NADPH + 3-oxotetradecanoyl-acp in the cytosol. (3R)-3-Hydroxytetradecanoyl-[acyl-carrier-protein]:NADP+ oxidoreductase (EC 1.1.1.100), encoded by contig_1_427449_426697 or contig_1_343996_343565.
- H+ + NADPH + 3-oxo-cis-dodec-5-enoyl-[acyl-carrier protein] <=> NADP + (R)-3-hydroxy-cis-dodec-5-enoyl-[acyl-carrier protein] in the cytosol. 3-oxoacyl-[acyl-carrier-protein] reductase (n-C12:1) (EC 1.1.1.100), encoded by contig_1_427449_426697 or contig_1_343996_343565.
- H+ + NADPH + 3-oxo-cis-myristol-7-eoyl-[acyl-carrier protein] <=> NADP + (R)-3-hydroxy-cis-myristol-7-eoyl-[acyl-carrier protein] in the cytosol. 3-oxoacyl-[acyl-carrier-protein] reductase (n-C14:1) (EC 1.1.1.100), encoded by contig_1_427449_426697 or contig_1_343996_343565.
- H+ + NADPH + 3-oxo-cis-palm-9-eoyl-[acyl-carrier protein] <=> NADP + (R)-3-hydroxy-cis-palm-9-eoyl-[acyl-carrier protein] in the cytosol. 3-oxoacyl-[acyl-carrier-protein] reductase (n-C16:1) (EC 1.1.1.100), encoded by contig_1_427449_426697 or contig_1_343996_343565.
- H+ + NADPH + 3-Oxooctadecanoyl-[acyl-carrier protein] <=> NADP + R-3-Hydroxyoctadecanoyl-acyl-carrierprotein- in the cytosol. 3-oxoacyl-[acyl-carrier-protein] reductase (n-C18:0) (EC 1.1.1.100), encoded by contig_1_427449_426697 or contig_1_343996_343565.
- H+ + NADPH + 3-oxo-cis-vacc-11-enoyl-[acyl-carrier protein] <=> NADP + (R)-3-hydroxy-cis-vacc-11-enoyl-[acyl-carrier protein] in the cytosol. 3-oxoacyl-[acyl-carrier-protein] reductase (n-C18:1) (EC 1.1.1.100), encoded by contig_1_427449_426697 or contig_1_343996_343565.

Genes: contig_1_337643_336744, contig_1_332697_333578, contig_1_427449_426697, contig_1_343996_343565